Peptide metabolism in Bacillus mycoides BtB2 4
Subsystem of AGORA2 Bacillus mycoides BtB2 4, a genome-scale metabolic model of Bacillus mycoides BtB2 4, version 2.01. It holds 18 reactions and 7 genes.

1. Hydrolysis of L-alanyl-L-aspartate (ALAASP1c), EC 3.4.11.23
   L-alanyl-L-aspartate + Water <-> L-alanine + L-aspartate  (cytosol)
   Genes: (Bacillus_mycoides_BtB2_4__.RAST.CDS.56 or Bacillus_mycoides_BtB2_4__.RAST.CDS.5293 or Bacillus_mycoides_BtB2_4__.RAST.CDS.1453) or Bacillus_mycoides_BtB2_4__.RAST.CDS.4858 or (Bacillus_mycoides_BtB2_4__.RAST.CDS.4145 or Bacillus_mycoides_BtB2_4__.RAST.CDS.3807) or Bacillus_mycoides_BtB2_4__.RAST.CDS.2324

2. Hydrolysis of L-alanyl-L-glutamine (ALAGLN1c), EC 3.4.11.23
   L-alanyl-L-glutamine + Water <-> L-alanine + L-glutamine  (cytosol)
   Genes: (Bacillus_mycoides_BtB2_4__.RAST.CDS.5293 or Bacillus_mycoides_BtB2_4__.RAST.CDS.1453 or Bacillus_mycoides_BtB2_4__.RAST.CDS.56) or Bacillus_mycoides_BtB2_4__.RAST.CDS.4858 or (Bacillus_mycoides_BtB2_4__.RAST.CDS.3807 or Bacillus_mycoides_BtB2_4__.RAST.CDS.4145) or Bacillus_mycoides_BtB2_4__.RAST.CDS.2324

3. Hydrolysis of L-alanyl-L-glutamate (ALAGLU1c), EC 3.4.11.23
   L-alanyl-L-glutamate + Water <-> L-alanine + L-glutamate  (cytosol)
   Genes: (Bacillus_mycoides_BtB2_4__.RAST.CDS.56 or Bacillus_mycoides_BtB2_4__.RAST.CDS.5293 or Bacillus_mycoides_BtB2_4__.RAST.CDS.1453) or Bacillus_mycoides_BtB2_4__.RAST.CDS.4858 or (Bacillus_mycoides_BtB2_4__.RAST.CDS.3807 or Bacillus_mycoides_BtB2_4__.RAST.CDS.4145) or Bacillus_mycoides_BtB2_4__.RAST.CDS.2324

4. Hydrolysis of L-alanylglycine (ALAGLY1c), EC 3.4.11.23
   L-alanylglycine + Water <-> L-alanine + Glycine  (cytosol)
   Genes: (Bacillus_mycoides_BtB2_4__.RAST.CDS.56 or Bacillus_mycoides_BtB2_4__.RAST.CDS.1453 or Bacillus_mycoides_BtB2_4__.RAST.CDS.5293) or Bacillus_mycoides_BtB2_4__.RAST.CDS.4858 or (Bacillus_mycoides_BtB2_4__.RAST.CDS.3807 or Bacillus_mycoides_BtB2_4__.RAST.CDS.4145) or Bacillus_mycoides_BtB2_4__.RAST.CDS.2324

5. Hydrolysis of L-alanyl-L-histidine (ALAHIS1c), EC 3.4.11.23
   L-alanyl-L-histidine + Water <-> L-alanine + L-histidine  (cytosol)
   Genes: (Bacillus_mycoides_BtB2_4__.RAST.CDS.1453 or Bacillus_mycoides_BtB2_4__.RAST.CDS.5293 or Bacillus_mycoides_BtB2_4__.RAST.CDS.56) or Bacillus_mycoides_BtB2_4__.RAST.CDS.4858 or (Bacillus_mycoides_BtB2_4__.RAST.CDS.4145 or Bacillus_mycoides_BtB2_4__.RAST.CDS.3807) or Bacillus_mycoides_BtB2_4__.RAST.CDS.2324

6. Hydrolysis of L-alanyl-L-leucine (ALALEU1c), EC 3.4.11.23
   L-alanyl-L-leucine + Water <-> L-alanine + L-leucine  (cytosol)
   Genes: (Bacillus_mycoides_BtB2_4__.RAST.CDS.56 or Bacillus_mycoides_BtB2_4__.RAST.CDS.1453 or Bacillus_mycoides_BtB2_4__.RAST.CDS.5293) or Bacillus_mycoides_BtB2_4__.RAST.CDS.4858 or (Bacillus_mycoides_BtB2_4__.RAST.CDS.4145 or Bacillus_mycoides_BtB2_4__.RAST.CDS.3807) or Bacillus_mycoides_BtB2_4__.RAST.CDS.2324

7. Hydrolysis of L-alanyl-L-threonine (ALATHR1c), EC 3.4.11.23
   L-alanyl-L-threonine + Water <-> L-alanine + L-threonine  (cytosol)
   Genes: (Bacillus_mycoides_BtB2_4__.RAST.CDS.5293 or Bacillus_mycoides_BtB2_4__.RAST.CDS.1453 or Bacillus_mycoides_BtB2_4__.RAST.CDS.56) or Bacillus_mycoides_BtB2_4__.RAST.CDS.4858 or (Bacillus_mycoides_BtB2_4__.RAST.CDS.3807 or Bacillus_mycoides_BtB2_4__.RAST.CDS.4145) or Bacillus_mycoides_BtB2_4__.RAST.CDS.2324

8. Hydrolysis of L-methionyl-L-alanine (METALA1c), EC 3.4.11.23
   Water + L-methionyl-L-alanine <-> L-alanine + L-methionine  (cytosol)
   Genes: (Bacillus_mycoides_BtB2_4__.RAST.CDS.1453 or Bacillus_mycoides_BtB2_4__.RAST.CDS.5293 or Bacillus_mycoides_BtB2_4__.RAST.CDS.56) or Bacillus_mycoides_BtB2_4__.RAST.CDS.4858 or (Bacillus_mycoides_BtB2_4__.RAST.CDS.3807 or Bacillus_mycoides_BtB2_4__.RAST.CDS.4145) or Bacillus_mycoides_BtB2_4__.RAST.CDS.2324

9. Hydrolysis of Glycyl-L-methionine (GLYMET1c), EC 3.4.11.23
   Glycyl-L-methionine + Water <-> Glycine + L-methionine  (cytosol)
   Genes: (Bacillus_mycoides_BtB2_4__.RAST.CDS.1453 or Bacillus_mycoides_BtB2_4__.RAST.CDS.5293 or Bacillus_mycoides_BtB2_4__.RAST.CDS.56) or Bacillus_mycoides_BtB2_4__.RAST.CDS.4858 or (Bacillus_mycoides_BtB2_4__.RAST.CDS.3807 or Bacillus_mycoides_BtB2_4__.RAST.CDS.4145) or Bacillus_mycoides_BtB2_4__.RAST.CDS.2324

10. Hydrolysis of Glycyl-L-asparagine (GLYASN1c), EC 3.4.11.23
   Glycyl-L-asparagine + Water <-> L-asparagine + Glycine  (cytosol)
   Genes: (Bacillus_mycoides_BtB2_4__.RAST.CDS.1453 or Bacillus_mycoides_BtB2_4__.RAST.CDS.5293 or Bacillus_mycoides_BtB2_4__.RAST.CDS.56) or Bacillus_mycoides_BtB2_4__.RAST.CDS.4858 or (Bacillus_mycoides_BtB2_4__.RAST.CDS.3807 or Bacillus_mycoides_BtB2_4__.RAST.CDS.4145) or Bacillus_mycoides_BtB2_4__.RAST.CDS.2324

11. Hydrolysis of Glycyl-L-aspartate (GLYASP1c), EC 3.4.11.23
   Glycyl-L-aspartate + Water <-> L-aspartate + Glycine  (cytosol)
   Genes: (Bacillus_mycoides_BtB2_4__.RAST.CDS.1453 or Bacillus_mycoides_BtB2_4__.RAST.CDS.5293 or Bacillus_mycoides_BtB2_4__.RAST.CDS.56) or Bacillus_mycoides_BtB2_4__.RAST.CDS.4858 or (Bacillus_mycoides_BtB2_4__.RAST.CDS.4145 or Bacillus_mycoides_BtB2_4__.RAST.CDS.3807) or Bacillus_mycoides_BtB2_4__.RAST.CDS.2324

12. Hydrolysis of Glycyl-L-glutamine (GLYGLN1c), EC 3.4.11.23
   Glycyl-L-glutamine + Water <-> L-glutamine + Glycine  (cytosol)
   Genes: (Bacillus_mycoides_BtB2_4__.RAST.CDS.5293 or Bacillus_mycoides_BtB2_4__.RAST.CDS.1453 or Bacillus_mycoides_BtB2_4__.RAST.CDS.56) or Bacillus_mycoides_BtB2_4__.RAST.CDS.4858 or (Bacillus_mycoides_BtB2_4__.RAST.CDS.4145 or Bacillus_mycoides_BtB2_4__.RAST.CDS.3807) or Bacillus_mycoides_BtB2_4__.RAST.CDS.2324

13. Hydrolysis of Glycyl-L-glutamate (GLYGLU1c), EC 3.4.11.23
   Glycyl-L-glutamate + Water <-> L-glutamate + Glycine  (cytosol)
   Genes: (Bacillus_mycoides_BtB2_4__.RAST.CDS.1453 or Bacillus_mycoides_BtB2_4__.RAST.CDS.5293 or Bacillus_mycoides_BtB2_4__.RAST.CDS.56) or Bacillus_mycoides_BtB2_4__.RAST.CDS.4858 or (Bacillus_mycoides_BtB2_4__.RAST.CDS.3807 or Bacillus_mycoides_BtB2_4__.RAST.CDS.4145) or Bacillus_mycoides_BtB2_4__.RAST.CDS.2324

14. Hydrolysis of Glycylleucine (GLYLEUHYDROc), EC 3.4.11.2
   Glycylleucine + Water <-> Glycine + L-leucine  (cytosol)
   Genes: (Bacillus_mycoides_BtB2_4__.RAST.CDS.56 or Bacillus_mycoides_BtB2_4__.RAST.CDS.5293 or Bacillus_mycoides_BtB2_4__.RAST.CDS.1453) or Bacillus_mycoides_BtB2_4__.RAST.CDS.4858 or (Bacillus_mycoides_BtB2_4__.RAST.CDS.3807 or Bacillus_mycoides_BtB2_4__.RAST.CDS.4145) or Bacillus_mycoides_BtB2_4__.RAST.CDS.2324

15. Hydrolysis of Glycylphenylalanine (GLYPHEHYc), EC 3.4.11.2
   Glycylphenylalanine + Water <-> Glycine + L-phenylalanine  (cytosol)
   Genes: (Bacillus_mycoides_BtB2_4__.RAST.CDS.5293 or Bacillus_mycoides_BtB2_4__.RAST.CDS.1453 or Bacillus_mycoides_BtB2_4__.RAST.CDS.56) or Bacillus_mycoides_BtB2_4__.RAST.CDS.4858 or (Bacillus_mycoides_BtB2_4__.RAST.CDS.4145 or Bacillus_mycoides_BtB2_4__.RAST.CDS.3807) or Bacillus_mycoides_BtB2_4__.RAST.CDS.2324

16. Hydrolysis of Prolylglycine (GLYPROPRO1c), EC 3.4.13.18
   Glycylproline + Water <-> Glycine + L-proline  (cytosol)
   Genes: (Bacillus_mycoides_BtB2_4__.RAST.CDS.5293 or Bacillus_mycoides_BtB2_4__.RAST.CDS.1453 or Bacillus_mycoides_BtB2_4__.RAST.CDS.56) or Bacillus_mycoides_BtB2_4__.RAST.CDS.4858 or (Bacillus_mycoides_BtB2_4__.RAST.CDS.4145 or Bacillus_mycoides_BtB2_4__.RAST.CDS.3807) or Bacillus_mycoides_BtB2_4__.RAST.CDS.2324

17. Hydrolysis of Glycyl-L-tyrosine (GLYTYR1c), EC 3.4.11.23
   Glycyl-L-tyrosine + Water <-> Glycine + L-tyrosine  (cytosol)
   Genes: (Bacillus_mycoides_BtB2_4__.RAST.CDS.56 or Bacillus_mycoides_BtB2_4__.RAST.CDS.5293 or Bacillus_mycoides_BtB2_4__.RAST.CDS.1453) or Bacillus_mycoides_BtB2_4__.RAST.CDS.4858 or (Bacillus_mycoides_BtB2_4__.RAST.CDS.4145 or Bacillus_mycoides_BtB2_4__.RAST.CDS.3807) or Bacillus_mycoides_BtB2_4__.RAST.CDS.2324

18. Gly-Cys aminopeptidase (AMPTASEGC)
   Gly-Cys + Water -> L-cysteine + Glycine  (cytosol)
   Genes: (Bacillus_mycoides_BtB2_4__.RAST.CDS.56 or Bacillus_mycoides_BtB2_4__.RAST.CDS.1453 or Bacillus_mycoides_BtB2_4__.RAST.CDS.5293) or Bacillus_mycoides_BtB2_4__.RAST.CDS.4858 or (Bacillus_mycoides_BtB2_4__.RAST.CDS.3807 or Bacillus_mycoides_BtB2_4__.RAST.CDS.4145) or Bacillus_mycoides_BtB2_4__.RAST.CDS.2324